betaxanthin biosynthesis in Phytophthora infestans
Subsystem of phaeogem Phytophthora infestans, a genome-scale metabolic model of Phytophthora infestans. It holds 3 reactions and 19 genes.

1. 3-Hydroxy-L-tyrosine carboxy-lyase
   H+ + L-dopa => dopamine + CO2  (cytosol)
   Genes: (PITG_11036T0) or (PITG_10094T0) or (PITG_15582T0)

2. S-Adenosyl-L-methionine:catechol O-methyltransferase
   S-adenosyl-L-methionine + dopamine => H+ + S-adenosyl-L-homocysteine + 3-methoxytyramine  (cytosol)
   Genes: (PITG_13236T0) or (PITG_18511T0 and PITG_14297T0 and PITG_18501T0 and PITG_14084T0 and PITG_14529T0) or (PITG_00799T0 and PITG_05067T0 and PITG_21846T0 and PITG_12312T0 and PITG_12311T0 and PITG_05385T0 and PITG_18508T0 and PITG_05386T0 and PITG_00750T0 and PITG_22432T0)

3. R08831
   3-methoxytyramine + betalamate => H+ + betaxanthin + H2O  (cytosol)

Genes: PITG_11036T0, PITG_10094T0, PITG_15582T0, PITG_13236T0, PITG_18511T0, PITG_14297T0, PITG_18501T0, PITG_14084T0, PITG_14529T0, PITG_00799T0, PITG_05067T0, PITG_21846T0, PITG_12312T0, PITG_12311T0, PITG_05385T0, PITG_18508T0, PITG_05386T0, PITG_00750T0, PITG_22432T0